Path2Models BMID000000141286: Fructose and mannose metabolism
Organism: Methanococcus maripaludis (strain S2 / LL)
9 reactions and 14 genes.
The model assigns no subsystems; reactions are grouped by the KEGG pathway of their KEGG reaction, so a group may be only a fragment of its pathway. Arrows are two-way because the pipeline did not curate directions.

reaction | equation | compartment | EC | gene rule | PMID
D-fructose-1,6-bisphosphate D-glyceraldehyde-3-phosphate-lyase (glycerone-phosphate-forming) | D-fructofuranose 1,6-bisphosphate(4-) <-> D-glyceraldehyde 3-phosphate + glycerone phosphate | intracellular | 4.1.2.13 | MMP_RS01575 [MMP0293] or fbp [MMP0317] or MMP_RS03595 [MMP0686] or MetaCyc_GJ77_315_MONOMER or MetaCyc_GJ77_714_MONOMER | -
D-glyceraldehyde-3-phosphate aldose-ketose-isomerase | glycerone phosphate <-> D-glyceraldehyde 3-phosphate | intracellular | 5.3.1.1 | tpiA [MMP0687] or MetaCyc_GJ77_715_MONOMER | -
D-Fructose 1-phosphate D-glyceraldehyde-3-phosphate-lyase | D-glyceraldehyde + glycerone phosphate <-> D-fructofuranose 1-phosphate(2-) | intracellular | 4.1.2.13 | MMP_RS01575 [MMP0293] or fbp [MMP0317] or MMP_RS03595 [MMP0686] or MetaCyc_GJ77_315_MONOMER or MetaCyc_GJ77_714_MONOMER | -
L-Fuculose-1-phosphate lactaldehyde-lyase | (S)-lactaldehyde + glycerone phosphate <-> L-fuculose 1-phosphate(2-) | intracellular | 4.1.2.17 | fucA [MMP1187] or MetaCyc_GJ77_1218_MONOMER | -
D-Fructose-1,6-bisphosphate 1-phosphohydrolase | H2O + D-fructofuranose 1,6-bisphosphate(4-) <-> beta-D-fructofuranose 6-phosphate(2-) + phosphate | intracellular | 3.1.3.11 | fbp [MMP0317] or pfkC [MMP1296] | -
ATP:D-fructose-6-phosphate 1-phosphotransferase | H(+) + D-fructofuranose 1,6-bisphosphate(4-) + ADP <-> ATP + beta-D-fructofuranose 6-phosphate(2-) | intracellular | 2.7.1.11 | fbp [MMP0317] or pfkC [MMP1296] | -
diphosphate:D-fructose-6-phosphate 1-phosphotransferase | H(+) + D-fructofuranose 1,6-bisphosphate(4-) + phosphate <-> diphosphate(3-) + beta-D-fructofuranose 6-phosphate(2-) | intracellular | 2.7.1.90 | fbp [MMP0317] or pfkC [MMP1296] | -
D-mannose 6-phosphate 1,6-phosphomutase | alpha-D-mannose 1-phosphate(2-) <-> D-mannopyranose 6-phosphate(2-) | intracellular | 5.4.2.8 | MMP_RS07075 [MMP1372] or MetaCyc_GJ77_1108_MONOMER or MetaCyc_GJ77_1409_MONOMER | -
GDP-D-mannose:NAD+ 6-oxidoreductase | H2O + 2 NAD(+) + GDP-alpha-D-mannose <-> 3 H(+) + 2 NADH(2-) + GDP-D-mannuronate | intracellular | 1.1.1.132 | MetaCyc_GJ77_734_MONOMER | -

Genes: MMP_RS01575, fbp, MMP_RS03595, MetaCyc_GJ77_315_MONOMER, MetaCyc_GJ77_714_MONOMER, tpiA, MetaCyc_GJ77_715_MONOMER, pfkC, MMP_RS07075, MetaCyc_GJ77_1108_MONOMER, MetaCyc_GJ77_1409_MONOMER, fucA, MetaCyc_GJ77_1218_MONOMER, MetaCyc_GJ77_734_MONOMER